Cardiolipin Biosynthesis CL(i-14:0/18:0/18:0/i-24:0) (PW241951)

Organism: Homo sapiens
Category: Metabolic

Summary
Cardiolipin (CL) is an important component of the inner mitochondrial membrane where it constitutes about 20% of the total lipid composition. It is essential for the optimal function of numerous enzymes that are involved in mitochondrial energy metabolism (Wikipedia). Cardiolipin biosynthesis occurs mainly in the mitochondria, but there also exists an alternative synthesis route for CDP-diacylglycerol that takes place in the endoplasmic reticulum. This second route may supplement this pathway. All membrane-localized enzymes are coloured dark green in the image. First, dihydroxyacetone phosphate (or glycerone phosphate) from glycolysis is used by the cytosolic enzyme glycerol-3-phosphate dehydrogenase [NAD(+)] to synthesize sn-glycerol 3-phosphate. Second, the mitochondrial outer membrane enzyme glycerol-3-phosphate acyltransferase esterifies an acyl-group to the sn-1 position of sn-glycerol 3-phosphate to form 1-acyl-sn-glycerol 3-phosphate (lysophosphatidic acid or LPA). Third, the enzyme 1-acyl-sn-glycerol-3-phosphate acyltransferase converts LPA into phosphatidic acid (PA or 1,2-diacyl-sn-glycerol 3-phosphate) by esterifying an acyl-group to the sn-2 position of the glycerol backbone. PA is then transferred to the inner mitochondrial membrane to continue cardiolipin synthesis. Fourth, magnesium-dependent phosphatidate cytidylyltransferase catalyzes the conversion of PA into CDP-diacylglycerol. Fifth, CDP-diacylglycerol--glycerol-3-phosphate 3-phosphatidyltransferase synthesizes phosphatidylglycerophosphate (PGP). Sixth, phosphatidylglycerophosphatase and protein-tyrosine phosphatase dephosphorylates PGP to form phosphatidylglycerol (PG). Last, cardiolipin synthase catalyzes the synthesis of cardiolipin by transferring a phosphatidyl group from a second CDP-diacylglycerol to PG. It requires a divalent metal cation cofactor.

Reactions among these elements
1. Dihydroxyacetone phosphate + NADH => Glycerol 3-phosphate + NAD; enzyme: Glycerol-3-phosphate dehydrogenase [NAD(+)], cytoplasmic (GPD1)
2. Isotetradecanoyl-CoA + Glycerol 3-phosphate => Coenzyme A + LysoPA(i-14:0/0:0); enzyme: Glycerol-3-phosphate acyltransferase (GPAM)

Proteins
Glycerol-3-phosphate dehydrogenase [NAD(+)], cytoplasmic (GPD1, P21695); 1-Acyl-sn-glycerol-3-phosphate acyltransferase epsilon (AGPAT5, Q9NUQ2); Phosphatidate cytidylyltransferase 2 (CDS2, O95674); CDP-diacylglycerol--glycerol-3-phosphate 3-phosphatidyltransferase, mitochondrial (PGS1, Q32NB8); Phosphatidylglycerophosphatase and protein-tyrosine phosphatase 1 (PTPMT1, Q8WUK0); Cardiolipin synthase (CRLS1, Q9UJA2); Glycerol-3-phosphate acyltransferase

Genes in the diagram
GPAM

Metabolites
Coenzyme A; Cytidine monophosphate; Cytidine triphosphate; Dihydroxyacetone phosphate; Glycerol 3-phosphate; Hydrogen Ion; Isotetradecanoyl-CoA; LysoPA(i-14:0/0:0); NAD; NADH; PG(16:0/16:0); Phosphate; Pyrophosphate; Stearoyl-CoA; Water

References
PMID 16678169, PMID 21173190, PMID 22409430, PMID 18238778, PMID 16460752